Peptidoglycan biosynthesis in Streptococcus sp. HSISS1
Subsystem of 1316410.3 (emmamglass/PATHGENN), a genome-scale metabolic model of Streptococcus sp. HSISS1. It holds 9 reactions and 8 genes.
The model file names no subsystems; reactions are grouped by the subsystem or pathway that their identifiers have in BiGG, VMH, KEGG or MetaCyc, so a group may be only a fragment of its pathway.
Identifiers like ssr:SALIVB_0192 are KEGG genes, often of other species, which seem to stand in for this genome's matching genes.

1. Undecaprenyl-diphosphate phosphohydrolase (rxn03901_c), EC 3.6.1.27
   Bactoprenyl diphosphate + H2O => Undecaprenylphosphate + Phosphate + 2 H+  (cytosol)
   Genes: ssr:SALIVB_0192 or ssah:HSISS4_00216

2. Udpmurac(Oyl-L-Ala-D-Gamma-Glu-L-Lys-D-Ala-D-Ala):Undecaprenyl-Phosphate Phospho-N-Acetylmuramoyl-Pentapeptide-Transferase (rxn03903_c), EC 2.7.8.13
   UDPMurAc(oyl-L-Ala-D-gamma-Glu-L-Lys-D-Ala-D-Ala) + Undecaprenylphosphate <=> MurAc(oyl-L-Ala-D-gamma-Glu-L-Lys-D-Ala-D-Ala)-diphospho- undecaprenol + UMP  (cytosol)
   Genes: stj:SALIVA_1757

3. Udp-N-Acetylmuramoyl-L-Alanyl-Gamma-D-Glutamyl-Meso-2,6-Diaminopimeloyl-D-Alanyl-D-Alanine:Undecaprenyl-Phosphate Phospho-N-Acetylmuramoyl-Pentapeptide-Transferase (rxn03904_c), EC 2.7.8.13
   Undecaprenylphosphate + UDP-N-acetylmuramoyl-L-alanyl-D-glutamyl-6-carboxy-L-lysyl-D-alanyl- D-alanine <=> UMP + Undecaprenyl-diphospho-N-acetylmuramoyl-L-alanyl-D-glutamyl-meso-2-6-diaminopimeloyl-D-alanyl-D-alanine  (cytosol)
   Genes: stj:SALIVA_1757

4. Udp-N-Acetyl-D-Glucosamine:Undecaprenyl-Diphospho-N-Acetylmuramoyl-L-Alanyl-Gamma-D-Glutamyl-Meso-2,6-Diaminopimeloyl-D-Alanyl-D-Alanine 4-Beta-N-Acetylglucosaminlytransferase (rxn03408_c), EC 2.4.1.227
   Undecaprenyl-diphospho-N-acetylmuramoyl-L-alanyl-D-glutamyl-meso-2-6-diaminopimeloyl-D-alanyl-D-alanine + UDP-N-acetylglucosamine <=> Undecaprenyl-diphospho-N-acetylmuramoyl--N-acetylglucosamine-L-ala-D-glu-meso-2-6-diaminopimeloyl-D-ala-D-ala + UDP  (cytosol)
   Genes: ssah:HSISS4_00684

5. Udp-N-Acetyl-D-Glucosamine:N-Acetyl-Alpha-D-Muramyl(Oyl-L-Ala-Gamma-D-Glu-L-Lys-D-Ala-D-Ala)-Diphosphoundecaprenol 4-Beta-N-Acetylglucosaminlytransferase (rxn03933_c), EC 2.4.1.227
   MurAc(oyl-L-Ala-D-gamma-Glu-L-Lys-D-Ala-D-Ala)-diphospho- undecaprenol + UDP-N-acetylglucosamine <=> Undecaprenyl-diphospho-N-acetylmuramoyl-(N-acetylglucosamine)-L-alanyl-gamma-D-glutamyl-L-lysyl-D-alanyl-D-alanine + UDP  (cytosol)
   Genes: ssah:HSISS4_00684

6. Udp-N-Acetylmuramoyl-L-Alanyl-D-Glutamate:L-Lysine Gamma-Ligase (Adp-Forming) (rxn02009_c), EC 6.3.2.7
   L-Lysine + ATP + UDP-N-acetylmuramoyl-L-alanyl-D-glutamate => UDP-N-acetylmuramoyl-L-alanyl-D-glutamyl-L-lysine + ADP + Phosphate + H+  (cytosol)
   Genes: ssah:HSISS4_00276

7. Udp-N-Acetylmuramoyl-L-Alanyl-D-Glutamyl-L-Lysine:Alanyl-D-Alanine Ligase (Adp-Forming) (rxn03140_c), EC 6.3.2.10
   UDP-N-acetylmuramoyl-L-alanyl-D-glutamyl-L-lysine + ATP + Ala-Ala <=> UDP-N-acetylmuramoyl-L-alanyl-D-glutamyl-L-lysyl-D-alanyl-D-alanine + ADP + Phosphate + H+  (cytosol)
   Genes: halk:CUU95_12670 or slac:SKTS_14590 or ssah:HSISS4_01480

8. UDP-N-acetylmuramoyl-L-alanyl-D-glutamate:L-lysine ligase (rxn02010_c), EC 6.3.2.7
   ATP + L-Lysine + UDP-N-acetylmuramoyl-L-alanyl-D-glutamate => UDP-N-acetylmuramoyl-L-alanyl-gamma-D-glutamyl-L-lysine + ADP + Phosphate + H+  (cytosol)

9. UDP-N-acetylmuramoyl-L-alanyl-D-glutamyl-L-lysine:alanyl-D-alanine (rxn03141_c), EC 6.3.2.10
   UDP-N-acetylmuramoyl-L-alanyl-gamma-D-glutamyl-L-lysine + ATP + Ala-Ala => UDPMurAc(oyl-L-Ala-D-gamma-Glu-L-Lys-D-Ala-D-Ala) + ADP + Phosphate + H+  (cytosol)